Pyruvate metabolism in Treponema pallidum subsp. endemicum
Subsystem of 53436.3 (emmamglass/PATHGENN), a genome-scale metabolic model of Treponema pallidum subsp. endemicum. It holds 4 reactions and 5 genes.
The model file names no subsystems; reactions are grouped by the subsystem or pathway that their identifiers have in BiGG, VMH, KEGG or MetaCyc, so a group may be only a fragment of its pathway.
Identifiers like tpc:TPECDC2_0056 are KEGG genes, often of other species, which seem to stand in for this genome's matching genes.

- Oxaloacetate + H+ → CO2 + Pyruvate in the cytosol. Oxaloacetate Carboxy-Lyase (Pyruvate-Forming) (EC 1.1.1.38, 1.1.1.40, 4.1.1.112), encoded by tpc:TPECDC2_0056 or tpa:TP_0055.
- ATP + Phosphate + Pyruvate → AMP + Phosphoenolpyruvate + PPi + 2 H+ in the cytosol. Ppdk (EC 2.7.9.1), encoded by tpp:TPASS_0746.
- D-Lactate + NAD ⇌ NADH + Pyruvate + H+ in the cytosol. D-Lactate Dehydrogenase (EC 1.1.1.28), encoded by tpa:TP_0037.
- (R)-S-Lactoylglutathione + H2O ⇌ GSH + H+ + D-Lactate in the cytosol. Glyoxalase Ii (EC 3.1.2.6), encoded by tphg:FUT81_05590.

Genes: tpp:TPASS_0746, tpc:TPECDC2_0056, tpa:TP_0055, tpa:TP_0037, tphg:FUT81_05590